Cardiolipin Biosynthesis CL(20:4(5Z,8Z,11Z,14Z)/18:1(11Z)/20:4(5Z,8Z,11Z,14Z)/20:4(5Z,8Z,11Z,14Z)) (SMP0072058, PW073074)

Organism: Mus musculus
Category: Metabolite Pathway / Metabolic
Propagated by homology from SMP0029639

Reactions and transport
1. NADH + Dihydroxyacetone phosphate + Hydrogen Ion => NAD + Glycerol 3-phosphate; catalysed by Glycerol-3-phosphate dehydrogenase [NAD(+)], cytoplasmic (Gpd1)
2. Arachidonyl-CoA + Glycerol 3-phosphate => Coenzyme A + LPA(20:4(5Z,8Z,11Z,14Z)/0:0); catalysed by Glycerol-3-phosphate acyltransferase 1, mitochondrial (Gpam)
3. LPA(20:4(5Z,8Z,11Z,14Z)/0:0) + cis-Vaccenoyl-CoA => Coenzyme A + PA(20:4(5Z,8Z,11Z,14Z)/18:1(11Z)); catalysed by 1-acyl-sn-glycerol-3-phosphate acyltransferase epsilon (Agpat5)
4. Transport: PA(20:4(5Z,8Z,11Z,14Z)/18:1(11Z)) [Mitochondrial Outer Membrane] => PA(20:4(5Z,8Z,11Z,14Z)/18:1(11Z)) [Mitochondrial Inner Membrane]
5. Cytidine triphosphate + PA(20:4(5Z,8Z,11Z,14Z)/18:1(11Z)) => CDP-DG(20:4(5Z,8Z,11Z,14Z)/18:1(11Z)) + Pyrophosphate; catalysed by Phosphatidate cytidylyltransferase 2 (Cds2); EC 2.7.7.41
6. CDP-DG(20:4(5Z,8Z,11Z,14Z)/18:1(11Z)) + Glycerol 3-phosphate => Cytidine monophosphate + PGP(20:4(5Z,8Z,11Z,14Z)/18:1(11Z)); catalysed by CDP-diacylglycerol--glycerol-3-phosphate 3-phosphatidyltransferase, mitochondrial (Pgs1); EC 2.7.8.5
7. Water + PGP(20:4(5Z,8Z,11Z,14Z)/18:1(11Z)) => Phosphate + PG(20:4(5Z,8Z,11Z,14Z)/18:1(11Z)); catalysed by Phosphatidylglycerophosphatase and protein-tyrosine phosphatase 1 (Ptpmt1)
8. CDP-DG(20:4(5Z,8Z,11Z,14Z)/20:4(5Z,8Z,11Z,14Z)) + PG(20:4(5Z,8Z,11Z,14Z)/18:1(11Z)) => Cytidine monophosphate + CL(20:4(5Z,8Z,11Z,14Z)/18:1(11Z)/20:4(5Z,8Z,11Z,14Z)/20:4(5Z,8Z,11Z,14Z)); catalysed by Cardiolipin synthase (CMP-forming) (Crls1)

Linked pathways
Glycolysis via Dihydroxyacetone phosphate

Proteins
Glycerol-3-phosphate acyltransferase 1, mitochondrial (Gpam, Q61586); Phosphatidylglycerophosphatase and protein-tyrosine phosphatase 1 (Ptpmt1, Q66GT5); CDP-diacylglycerol--glycerol-3-phosphate 3-phosphatidyltransferase, mitochondrial (Pgs1, Q8BHF7); Phosphatidate cytidylyltransferase 2 (Cds2, Q99L43); 1-acyl-sn-glycerol-3-phosphate acyltransferase epsilon (Agpat5, Q9D1E8); Cardiolipin synthase (CMP-forming) (Crls1, Q80ZM8); Glycerol-3-phosphate dehydrogenase [NAD(+)], cytoplasmic (Gpd1, P13707)

Metabolites
Arachidonyl-CoA; CDP-DG(20:4(5Z,8Z,11Z,14Z)/18:1(11Z)); CDP-DG(20:4(5Z,8Z,11Z,14Z)/20:4(5Z,8Z,11Z,14Z)); CL(20:4(5Z,8Z,11Z,14Z)/18:1(11Z)/20:4(5Z,8Z,11Z,14Z)/20:4(5Z,8Z,11Z,14Z)); Coenzyme A; Cytidine monophosphate; Cytidine triphosphate; Dihydroxyacetone phosphate; Glycerol 3-phosphate; Hydrogen Ion; LPA(20:4(5Z,8Z,11Z,14Z)/0:0); NAD; NADH; PA(20:4(5Z,8Z,11Z,14Z)/18:1(11Z)); PG(20:4(5Z,8Z,11Z,14Z)/18:1(11Z)); PGP(20:4(5Z,8Z,11Z,14Z)/18:1(11Z)); Phosphate; Pyrophosphate; Water; cis-Vaccenoyl-CoA

Description
Cardiolipin (CL) is an important component of the inner mitochondrial membrane where it constitutes about 20% of the total lipid composition. It is essential for the optimal function of numerous enzymes that are involved in mitochondrial energy metabolism (Wikipedia). Cardiolipin biosynthesis occurs mainly in the mitochondria, but there also exists an alternative synthesis route for CDP-diacylglycerol that takes place in the endoplasmic reticulum. This second route may supplement this pathway. All membrane-localized enzymes are coloured dark green in the image. First, dihydroxyacetone phosphate (or glycerone phosphate) from glycolysis is used by the cytosolic enzyme glycerol-3-phosphate dehydrogenase [NAD(+)] to synthesize sn-glycerol 3-phosphate. Second, the mitochondrial outer membrane enzyme glycerol-3-phosphate acyltransferase esterifies an acyl-group to the sn-1 position of sn-glycerol 3-phosphate to form 1-acyl-sn-glycerol 3-phosphate (lysophosphatidic acid or LPA). Third, the enzyme 1-acyl-sn-glycerol-3-phosphate acyltransferase converts LPA into phosphatidic acid (PA or 1,2-diacyl-sn-glycerol 3-phosphate) by esterifying an acyl-group to the sn-2 position of the glycerol backbone. PA is then transferred to the inner mitochondrial membrane to continue cardiolipin synthesis. Fourth, magnesium-dependent phosphatidate cytidylyltransferase catalyzes the conversion of PA into CDP-diacylglycerol. Fifth, CDP-diacylglycerol--glycerol-3-phosphate 3-phosphatidyltransferase synthesizes phosphatidylglycerophosphate (PGP). Sixth, phosphatidylglycerophosphatase and protein-tyrosine phosphatase dephosphorylates PGP to form phosphatidylglycerol (PG). Last, cardiolipin synthase catalyzes the synthesis of cardiolipin by transferring a phosphatidyl group from a second CDP-diacylglycerol to PG. It requires a divalent metal cation cofactor.

References
PMID 22409430